One subsystem of SRR9205879.asm1 (Gibbons-Lab/2021_microbiome_course_data), a genome-scale metabolic model of an organism or community that the file does not name: 33 reactions and 23 genes.
The model file names no subsystems; reactions are grouped by the subsystem or pathway that their identifiers have in BiGG, VMH, KEGG or MetaCyc, so a group may be only a fragment of its pathway.

1. 2-Acetolactate methylmutase
   (S)-2-Acetolactate -> 2-Oxo-3-hydroxyisovalerate  (cytosol)
   Genes: k141_14_227

2. (R)-2,3-Dihydroxy-3-methylbutanoate:NADP+ oxidoreductase
   (R)-2,3-Dihydroxy-3-methylbutanoate + NADP+ <-> 2-Oxo-3-hydroxyisovalerate + H+ + NADPH  (cytosol)
   Genes: k141_14_227

3. 2 methylbutanal dehydrogenase acid forming
   2 methylbutyraldehyde + H2O + NAD+ <-> 2 methyl butanoic acid + 2 H+ + NADH  (cytosol)

4. Acetolactate synthase, EC 2.2.1.6
   (S)-2-Acetolactate + Thiamine diphosphate <-> Hydroxy ethyl Thiamin diphosphate + Pyruvate  (cytosol)
   Genes: k141_14_231

5. O3-Acetyl-L-serine acetate-lyase (adding hydrogen sulfide)
   O-Acetyl-L-serine + Reduced thioredoxin + Thiosulfate -> Acetate + L-Cysteine + Sulfite + Oxidized thioredoxin + H+  (cytosol)
   Genes: k141_8_50

6. Aspartate transaminase
   2-Oxoglutarate + L-Cysteine -> L-Glutamate + Mercaptopyruvate  (cytosol)
   Genes: k141_49_318

7. L-alanine dehydrogenase, EC 1.4.1.1
   L-Alanine + H2O + NAD+ -> H+ + NADH + Ammonium + Pyruvate  (cytosol)
   Genes: k141_38_4
   Rhea 18405, 18406; KEGG R00396; MetaNetX MNXR95687

8. Aspartate-semialdehyde dehydrogenase
   4-Phospho-L-aspartate + NADPH + H+ <-> L-Aspartate 4-semialdehyde + NADP+ + Phosphate  (cytosol)
   Genes: k141_49_453

9. Carboxyspermidine dehydrogenase, EC 1.5.1.43
   L-Aspartate 4-semialdehyde + H+ + NADPH + Putrescine -> Carboxyspermidine + H2O + NADP+  (cytosol)
   Genes: k141_38_198
   Rhea 34111, 34112; KEGG R09079; MetaNetX MNXR96936

10. Carboxynorspermidine decarboxylase, EC 4.1.1.96
   Carboxyspermidine + H+ -> CO2 + Spermidine  (cytosol)
   Genes: k141_46_41
   Rhea 34095, 34096; KEGG R09081; MetaNetX MNXR96935

11. Carbamoyl-phosphate synthase (glutamine-hydrolysing)
   2 ATP + L-Glutamine + H2O + Bicarbonate -> 2 ADP + Carbamoyl phosphate + L-Glutamate + 2 H+ + Phosphate  (cytosol)
   Genes: k141_10_59 and k141_10_60

12. Cystathionine gamma-lyase
   O-Acetyl-L-serine + L-Homocysteine -> Acetate + L-Cystathionine + H+  (cytosol)
   Genes: k141_38_72

13. 3-deoxy-D-arabino-heptulosonate 7-phosphate synthetase
   D-Erythrose 4-phosphate + H2O + Phosphoenolpyruvate -> 2-Dehydro-3-deoxy-D-arabino-heptonate 7-phosphate + Phosphate  (cytosol)
   Genes: k141_2_25

14. Homocitrate synthase
   Acetyl-CoA + 2-Oxoglutarate + H2O + 2 H+ -> CoA + 2 Hydroxybutane 1 2 4 tricarboxylate C7H7O7  (cytosol)
   Genes: k141_45_93 or k141_45_97
   MetaNetX MNXR100572

15. 3-isopropylmalate dehydrogenase
   3-Carboxy-2-hydroxy-4-methylpentanoate + NAD+ -> (2S)-2-isopropyl-3-oxosuccinate + H+ + NADH  (cytosol)
   Genes: k141_45_92

16. (2S)-2-isopropyl-3-oxosuccinate decarboxylation (spontaneous)
   (2S)-2-isopropyl-3-oxosuccinate + H+ -> 4-Methyl-2-oxopentanoate + CO2  (cytosol)

17. L-Aspartate 2-oxoglutarate aminotransferase
   L-Arogenate + Oxaloacetate <-> L-Aspartate + Prephenate + H+  (cytosol)
   Genes: k141_46_93

18. Argininosuccinate synthase, reversible
   L-Aspartate + ATP + L-Citrulline -> AMP + N(omega)-(L-Arginino)succinate + Diphosphate + H+  (cytosol)
   Genes: k141_49_378

19. LL-diaminopimelate aminotransferase, EC 2.6.1.83
   LL-2,6-Diaminoheptanedioate + 2-Oxoglutarate -> L-Glutamate + H2O + H+ + 2,3,4,5-Tetrahydrodipicolinate  (cytosol)
   Genes: k141_10_70
   Rhea 23988, 23989; KEGG R07613; MetaNetX MNXR97144

20. L-Histidinol NAD oxidoreductase
   L-Histidinol + NAD+ -> H+ + L-Histidinal + NADH  (cytosol)
   Genes: k141_55_264

21. L-Histidinal NAD oxidoreductase
   H2O + L-Histidinal + NAD+ -> 2 H+ + L-Histidine + NADH  (cytosol)
   Genes: k141_55_264

22. Pyridoxal-5-phosphate synthase
   Glyceraldehyde 3-phosphate + L-Glutamine + Alpha-D-Ribose 5-phosphate -> L-Glutamate + 3 H2O + H+ + Phosphate + Pyridoxal 5'-phosphate  (cytosol)
   MetaNetX MNXR103011

23. Phosphoribosyl-ATP pyrophosphatase
   H2O + 1-(5-Phosphoribosyl)-ATP -> Diphosphate + 1-(5-Phosphoribosyl)-AMP + H+  (cytosol)
   Genes: k141_55_129

24. 2 oxobutanoyl coa phosphotransacetylation
   2-Methylbutanoyl-CoA + Phosphate -> 2 methylbutanoyl p + CoA  (cytosol)
   Genes: k141_49_418

25. 2 methylbutanoyl p acyl kinase
   2 methylbutanoyl p + ADP -> 2 methyl butanoic acid + ATP  (cytosol)
   Genes: k141_49_417

26. Isovaleryl coa phosphotransacetylation
   Isovaleryl-CoA + Phosphate -> CoA + Isovaleryl phosphate  (cytosol)
   Genes: k141_49_418

27. Isovaleryl p acyl kinase
   ADP + Isovaleryl phosphate -> 3 methylbutanoic acid + ATP  (cytosol)
   Genes: k141_49_417

28. Isobutyryl phosphotransacetylase
   Isobutyryl-CoA + Phosphate -> CoA + Isobutyryl phosphate  (cytosol)
   Genes: k141_49_418

29. Isobutyryl p acyl kinase
   ADP + Isobutyryl phosphate -> 2 methylpropanoic acid + ATP  (cytosol)
   Genes: k141_49_417

30. 2 methylpropanoic acid transport H symport
   2 methylpropanoic acid [cytosol] + H+ [cytosol] <-> 2 methylpropanoic acid [extracellular space] + H+ [extracellular space]

31. Shikimate kinase
   ATP + Shikimate -> ADP + Shikimate 5-phosphate + H+  (cytosol)
   Genes: k141_28_2

32. Phosphoserine:homoserine phosphotransferase
   L-Homoserine + O-Phospho-L-serine -> O-Phospho-L-homoserine + L-Serine  (cytosol)
   MetaNetX MNXR104599

33. Threonine phosphotransferase
   O-Phospho-L-serine + L-Threonine -> L-Serine + L-Threonine O-3-phosphate  (cytosol)
   MetaNetX MNXR104600

Subsystem: Amino Acid Metabolism